A KEGG organism pathway
Organism: Bradyrhizobium sp. ORS 278 (Prokaryotes > Bacteria > Alphaproteobacteria > Bradyrhizobium)
Derived from the reference map by orthology, which does not show that the pathway is active here.

Reactions:
* Trinitrotoluene => 4-Hydroxylamino-2,6-dinitrotoluene. Trinitrotoluene + 2 NADPH + 2 H+ <=> 4-Hydroxylamino-2,6-dinitrotoluene + 2 NADP+ + H2O (R08014, EC 1.-.-.-). Catalysed by N-ethylmaleimide reductase: nemA (BRADO1926), BRADO6151.
* 2,4-Diamino-6-nitrotoluene <=> 2,4-Diamino-6-hydroxylaminotoluene (R08034, EC 1.12.99.6). Catalysed by hydrogenase large subunit: hupL (BRADO1685); hydrogenase small subunit: hupS (BRADO1684); uptake hydrogenase small subunit: hupU (BRADO1682); uptake hydrogenase large subunit: hupV (BRADO1683).
* Trinitrotoluene => 4-Hydroxylamino-2,6-dinitrotoluene. Trinitrotoluene + 2 NADH + 2 H+ <=> 4-Hydroxylamino-2,6-dinitrotoluene + 2 NAD+ + H2O (R08017, EC 1.-.-.-). Catalysed by N-ethylmaleimide reductase: nemA, BRADO6151.
* Trinitrotoluene => 2-Hydroxylamino-4,6-dinitrotoluene. Trinitrotoluene + 2 NADH + 2 H+ <=> 2-Hydroxylamino-4,6-dinitrotoluene + 2 NAD+ + H2O (R08042, EC 1.-.-.-). Catalysed by N-ethylmaleimide reductase: nemA, BRADO6151.

Name of this pathway: Nitrotoluene degradation - Bradyrhizobium sp. ORS 278
KEGG pathway bra00633
Class: Metabolism > Xenobiotics biodegradation and metabolism
